One subsystem of Generated by homology with MetaCyc database (JunGeng/Microbiota-D3), a genome-scale metabolic model of Streptococcus anginosus C238: 4 reactions and 6 genes.

- beta-D-galactopyranose <-> alpha-D-galactopyranose in the system. mutarotase;galactose-1-epimerase;Aldose 1-epimerase;aldose-1-epimerase (EC 5.1.3.3), encoded by WP_003036954.1. Rhea 28678.
- alpha-D-galactopyranose + ATP <-> ADP + alpha-D-galactose 1-phosphate + H+ in the system. galactokinase (EC 2.7.1.6), encoded by WP_003036724.1. Rhea 13556; KEGG R01092.
- UDP-alpha-D-glucose <-> UDP-alpha-D-galactose in the system. UDP-glucose 4-epimerase;UDP-galactose 4-epimerase;UDP-D-glucose/UDP-D-galactose 4-epimerase;UDP-glucose-4-epimerase (EC 5.1.3.2), encoded by WP_003037295.1 or WP_004225065.1. Rhea 22171; KEGG R00291.
- alpha-D-glucopyranose 1-phosphate <-> D-glucose-6-phosphate in the system. phosphoglucomutase;alpha-phosphoglucomutase (EC 5.4.2.2), encoded by WP_003033584.1 or WP_003037946.1. Rhea 23539; KEGG R00959.

Genes: WP_003036724.1, WP_003036954.1, WP_003037295.1, WP_004225065.1, WP_003033584.1, WP_003037946.1

Subsystem: D-galactose degradation V (Leloir pathway)